Terpenoid backbone biosynthesis in Streptococcus thoraltensis DSM 12221
Subsystem of AGORA 1.03 Streptococcus thoraltensis DSM 12221, a genome-scale metabolic model of Streptococcus thoraltensis DSM 12221. It holds 11 reactions and 6 genes.

1. 1-deoxy-D-xylulose 5-phosphate synthase (DXPS), EC 2.2.1.7
   Glyceraldehyde 3-phosphate + H+ + pyruvate -> CO2 + 1-deoxy-D-xylulose 5-phosphate  (cytosol)

2. 1-deoxy-D-xylulose reductoisomerase (DXPRIi), EC 1.1.1.267
   1-deoxy-D-xylulose 5-phosphate + H+ + NADPH -> 2-C-methyl-D-erythritol 4-phosphate + NADP+  (cytosol)

3. 2-C-methyl-D-erythritol 4-phosphate cytidylyltransferase (MEPCT), EC 2.7.7.60
   2-C-methyl-D-erythritol 4-phosphate + CTP + H+ -> 4-(cytidine 5-diphospho)-2-C-methyl-D-erythritol + Diphosphate  (cytosol)
   Genes: g.29709.CDS.1182

4. 4-(cytidine 5-diphospho)-2-C-methyl-D-erythritol kinase (CDPMEK), EC 2.7.1.148
   4-(cytidine 5-diphospho)-2-C-methyl-D-erythritol + ATP -> 2-phospho-4-(cytidine 5-diphospho)-2-C-methyl-D-erythritol + ADP + H+  (cytosol)

5. 2-C-methyl-D-erythritol 2,4-cyclodiphosphate synthase (MECDPS), EC 4.6.1.12
   2-phospho-4-(cytidine 5-diphospho)-2-C-methyl-D-erythritol -> 2-C-methyl-D-erythritol 2,4-cyclodiphosphate + CMP  (cytosol)

6. 2C-methyl-D-erythritol 2,4 cyclodiphosphate dehydratase (MECDPDH2)
   2-C-methyl-D-erythritol 2,4-cyclodiphosphate + NADH -> 1-hydroxy-2-methyl-2-(E)-butenyl 4-diphosphate + H2O + NAD+  (cytosol)

7. 1-hydroxy-2-methyl-2-(E)-butenyl 4-diphosphate reductase (dmpp) (DMPPS), EC 1.17.1.2
   1-hydroxy-2-methyl-2-(E)-butenyl 4-diphosphate + H+ + NADH -> Dimethylallyl diphosphate + H2O + NAD+  (cytosol)

8. geranylgeranyltranstransferase (GGTT), EC 2.5.1.81
   2-trans,6-trans,10-trans-geranylgeranyl diphosphate(3-) + Isopentenyl diphosphate -> all-trans-Pentaprenyl diphosphate + Diphosphate  (cytosol)
   Genes: (g.29709.CDS.1704 or g.29709.CDS.699) or (g.29709.CDS.672 or g.29709.CDS.130) or g.29709.CDS.917

9. trans-pentaprenyltranstransferase (PPTT), EC 2.5.1.-
   Isopentenyl diphosphate + all-trans-Pentaprenyl diphosphate -> all-trans-Hexaprenyl diphosphate + Diphosphate  (cytosol)
   Genes: (g.29709.CDS.1704 or g.29709.CDS.699) or (g.29709.CDS.672 or g.29709.CDS.130) or g.29709.CDS.917

10. trans-hexaprenyltranstransferase (HEXTT), EC 2.5.1.-
   all-trans-Hexaprenyl diphosphate + Isopentenyl diphosphate -> all-trans-Heptaprenyl diphosphate + Diphosphate  (cytosol)
   Genes: (g.29709.CDS.699 or g.29709.CDS.1704) or (g.29709.CDS.917 and (g.29709.CDS.130 or g.29709.CDS.672))

11. all-trans-Heptaprenyltransferase (HETT)
   all-trans-Heptaprenyl diphosphate + Isopentenyl diphosphate -> all-trans-Octaprenyl diphosphate + Diphosphate  (cytosol)
   Genes: g.29709.CDS.1704 or g.29709.CDS.699

Genes: g.29709.CDS.1704, g.29709.CDS.699, g.29709.CDS.672, g.29709.CDS.130, g.29709.CDS.917, g.29709.CDS.1182